Protein processing in endoplasmic reticulum - Diaphorobacter sp. MNS-0
KEGG pathway dim04141
Organism: Diaphorobacter sp. MNS-0 (Prokaryotes > Bacteria > Betaproteobacteria > Diaphorobacter)
The steps and any description are KEGG's general ones. This genome's genes are matched to them by orthology.
Only part of this genome's gene assignments is listed here.
Class: Genetic Information Processing > Folding, sorting and degradation

[Genes]
htpG (K2L43_02565): molecular chaperone HtpG [K04079]
